One subsystem of 179636.0 (lanl/friendlyNets), a genome-scale metabolic model of Alicycliphilus denitrificans: 4 reactions and 2 genes.
The model file names no subsystems; reactions are grouped by the subsystem or pathway that their identifiers have in BiGG, VMH, KEGG or MetaCyc, so a group may be only a fragment of its pathway.

- Glycerophosphocholine + H2O → Choline + H+ + Glycerol-3-phosphate in the cytosol. sn-Glycero-3-phosphocholine glycerophosphohydrolase (EC 3.1.4.2, 3.1.4.46), encoded by QKD43088.1.
- NADP + Glycerol-3-phosphate ⇌ NADPH + H+ + Glycerone-phosphate in the cytosol. sn-Glycerol-3-phosphate:NADP+ 2-oxidoreductase (EC 1.1.1.94), encoded by QKD45301.1.
- NAD + Glycerol-3-phosphate ⇌ NADH + H+ + Glycerone-phosphate in the cytosol. sn-Glycerol-3-phosphate:NAD+ 2-oxidoreductase (EC 1.1.1.8, 1.1.1.94), encoded by QKD45301.1.
- H2O + Glycerophosphoethanolamine → Aminoethanol + H+ + Glycerol-3-phosphate in the cytosol. sn-Glycero-3-phosphoethanolamine glycerophosphohydrolase (EC 3.1.4.2, 3.1.4.46), encoded by QKD43088.1.

Genes: QKD45301.1, QKD43088.1

Subsystem: Glycerophospholipid metabolism